azospira_genomic (mishakula-group/community_sampling): Membrane Lipid Metabolism
Organism: an organism or community that the file does not name
19 reactions and 34 genes.
The model file names no subsystems; reactions are grouped by the subsystem or pathway that their identifiers have in BiGG, VMH, KEGG or MetaCyc, so a group may be only a fragment of its pathway.

reaction | equation | compartment | EC | gene rule | PMID
Acetyl-CoA:carbon-dioxide ligase (ADP-forming) | 0.01 agri_rxn00533_agri_c0_agri_c upper bound [fraction_reaction] + ATP0 [agri_c] + Acetyl-CoA0 [agri_c] + H2CO30 [agri_c] → Phosphate0 [agri_c] + H+0 [agri_c] + ADP0 [agri_c] + Malonyl-CoA0 [agri_c] | several | 6.4.1.2 | (agri_NZ_CP026363_1_2358157_2359674 or agri_NZ_CP026363_1_3217002_3215470 or agri_NZ_CP026363_1_4518256_4517315) and agri_NZ_CP026363_1_4519179_4518256 | -
(S)-3-Hydroxybutanoyl-CoA:NAD+ oxidoreductase | (S)-3-Hydroxybutyryl-CoA0 [agri_c] + 0.01 agri_rxn01451_agri_c0_agri_c upper bound [fraction_reaction] + NAD0 [agri_c] ⇌ 0.01 agri_rxn01451_agri_c0_agri_c lower bound [fraction_reaction] + H+0 [agri_c] + NADH0 [agri_c] + Acetoacetyl-CoA0 [agri_c] | several | 1.1.1.35 | agri_NZ_CP026363_1_1293933_1294778 or agri_NZ_CP026363_1_1406499_1408904 or agri_NZ_CP026363_1_4684582_4683728 or agri_NZ_CP026363_1_958901_959743 | -
(S)-3-Hydroxyhexadecanoyl-CoA:NAD+ oxidoreductase | (S)-3-Hydroxyhexadecanoyl-CoA0 [agri_c] + 0.01 agri_rxn03239_agri_c0_agri_c upper bound [fraction_reaction] + NAD0 [agri_c] ⇌ 0.01 agri_rxn03239_agri_c0_agri_c lower bound [fraction_reaction] + H+0 [agri_c] + NADH0 [agri_c] + 3-Oxopalmitoyl-CoA0 [agri_c] | several | 1.1.1.35 | agri_NZ_CP026363_1_1293933_1294778 or agri_NZ_CP026363_1_1406499_1408904 or agri_NZ_CP026363_1_4684582_4683728 or agri_NZ_CP026363_1_958901_959743 | -
(S)-3-hydroxydodecanoyl-CoA:NAD+ oxidoreductase | 0.01 agri_rxn03242_agri_c0_agri_c upper bound [fraction_reaction] + NAD0 [agri_c] + (S)-3-Hydroxydodecanoyl-CoA0 [agri_c] ⇌ 3-Oxododecanoyl-CoA0 [agri_c] + 0.01 agri_rxn03242_agri_c0_agri_c lower bound [fraction_reaction] + H+0 [agri_c] + NADH0 [agri_c] | several | 1.1.1.35 | agri_NZ_CP026363_1_1293933_1294778 or agri_NZ_CP026363_1_1406499_1408904 or agri_NZ_CP026363_1_4684582_4683728 or agri_NZ_CP026363_1_958901_959743 | -
(S)-hydroxydecanoyl-CoA:NAD+ oxidoreductase | (S)-Hydroxydecanoyl-CoA0 [agri_c] + 0.01 agri_rxn03244_agri_c0_agri_c upper bound [fraction_reaction] + NAD0 [agri_c] ⇌ 0.01 agri_rxn03244_agri_c0_agri_c lower bound [fraction_reaction] + H+0 [agri_c] + NADH0 [agri_c] + 3-Oxodecanoyl-CoA0 [agri_c] | several | 1.1.1.35 | agri_NZ_CP026363_1_1293933_1294778 or agri_NZ_CP026363_1_1406499_1408904 or agri_NZ_CP026363_1_4684582_4683728 or agri_NZ_CP026363_1_958901_959743 | -
(S)-hydroxyoctanoyl-CoA:NAD+ oxidoreductase | (S)-Hydroxyoctanoyl-CoA0 [agri_c] + 0.01 agri_rxn03246_agri_c0_agri_c upper bound [fraction_reaction] + NAD0 [agri_c] ⇌ 3-Oxooctanoyl-CoA0 [agri_c] + 0.01 agri_rxn03246_agri_c0_agri_c lower bound [fraction_reaction] + H+0 [agri_c] + NADH0 [agri_c] | several | 1.1.1.35 | agri_NZ_CP026363_1_1293933_1294778 or agri_NZ_CP026363_1_1406499_1408904 or agri_NZ_CP026363_1_4684582_4683728 or agri_NZ_CP026363_1_958901_959743 | -
(S)-hydroxyhexanoyl-CoA:NAD+ oxidoreductase | (S)-Hydroxyhexanoyl-CoA0 [agri_c] + 0.01 agri_rxn03249_agri_c0_agri_c upper bound [fraction_reaction] + NAD0 [agri_c] ⇌ 0.01 agri_rxn03249_agri_c0_agri_c lower bound [fraction_reaction] + H+0 [agri_c] + NADH0 [agri_c] + 3-Oxohexanoyl-CoA0 [agri_c] | several | 1.1.1.35 | agri_NZ_CP026363_1_1293933_1294778 or agri_NZ_CP026363_1_1406499_1408904 or agri_NZ_CP026363_1_4684582_4683728 or agri_NZ_CP026363_1_958901_959743 | -
Acyl-[acyl-carrier-protein]:malonyl-[acyl-carrier-protein] C-acyltransferase (decarboxylating) | Acetyl-ACP0 [agri_c] + 0.01 agri_rxn05347_agri_c0_agri_c upper bound [fraction_reaction] + H+0 [agri_c] + Malonyl-acylarrierprotein-0 [agri_c] → CO20 [agri_c] + Acetoacetyl-ACP0 [agri_c] + ACP0 [agri_c] | several | 2.3.1.86 | agri_NZ_CP026363_1_1854957_1856183 or agri_NZ_CP026363_1_2587588_2588541 or agri_NZ_CP026363_1_2590679_2591905 or agri_NZ_CP026363_1_2911176_2912723 or agri_NZ_CP026363_1_3367119_3365518 or agri_NZ_CP026363_1_3782193_3780637 or agri_NZ_CP026363_1_4028557_4027649 or agri_NZ_CP026363_1_4190191_4188536 or agri_NZ_CP026363_1_4273761_4272262 | -
acetyl-CoA:[acyl-carrier-protein] S-acetyltransferase | 0.01 agri_rxn05349_agri_c0_agri_c upper bound [fraction_reaction] + Acetyl-CoA0 [agri_c] + ACP0 [agri_c] ⇌ 0.01 agri_rxn05349_agri_c0_agri_c lower bound [fraction_reaction] + CoA0 [agri_c] + Acetyl-ACP0 [agri_c] | several | 2.3.1.38 | (agri_NZ_CP026363_1_2983889_2986948 or agri_NZ_CP026363_1_2989399_2992500 or agri_NZ_CP026363_1_3004961_3008104 or agri_NZ_CP026363_1_3018866_3021907 or agri_NZ_CP026363_1_3031631_3035122) and (agri_NZ_CP026363_1_3048340_3055947 or agri_NZ_CP026363_1_3056100_3063236 or agri_NZ_CP026363_1_3062346_3069419) | -
Malonyl-CoA:[acyl-carrier-protein] S-malonyltransferase | 0.01 agri_rxn05465_agri_c0_agri_c upper bound [fraction_reaction] + Malonyl-CoA0 [agri_c] + ACP0 [agri_c] → CoA0 [agri_c] + Malonyl-acylarrierprotein-0 [agri_c] | several | 2.3.1.86 | agri_NZ_CP026363_1_2588571_2589488 or agri_NZ_CP026363_1_2911176_2912723 or agri_NZ_CP026363_1_3367119_3365518 or agri_NZ_CP026363_1_3782193_3780637 or agri_NZ_CP026363_1_4190191_4188536 or agri_NZ_CP026363_1_4273761_4272262 | -
Beta-ketoacyl-ACP synthase | 0.01 agri_rxn08766_agri_c0_agri_c upper bound [fraction_reaction] + H+0 [agri_c] + Acetyl-CoA0 [agri_c] + Malonyl-acylarrierprotein-0 [agri_c] → CO20 [agri_c] + CoA0 [agri_c] + Acetoacetyl-ACP0 [agri_c] | several | 2.3.1.180 | agri_NZ_CP026363_1_2587588_2588541 or agri_NZ_CP026363_1_4028557_4027649 | -
(S)-3-Hydroxytetradecanoyl-CoA:NAD+ oxidoreductase | 0.01 agri_rxn06777_agri_c0_agri_c lower bound [fraction_reaction] + H+0 [agri_c] + NADH0 [agri_c] + 3-Oxotetradecanoyl-CoA0 [agri_c] → NAD0 [agri_c] + (S)-3-Hydroxytetradecanoyl-CoA0 [agri_c] | several | 1.1.1.35 | agri_NZ_CP026363_1_1293933_1294778 or agri_NZ_CP026363_1_1406499_1408904 or agri_NZ_CP026363_1_4684582_4683728 or agri_NZ_CP026363_1_958901_959743 | -
(S)-3-Hydroxytetradecanoyl-CoA hydro-lyase | (S)-3-Hydroxytetradecanoyl-CoA0 [agri_c] + 0.01 agri_rxn03241_agri_c0_agri_c upper bound [fraction_reaction] ⇌ 0.01 agri_rxn03241_agri_c0_agri_c lower bound [fraction_reaction] + H2O0 [agri_c] + (2E)-Tetradecenoyl-CoA0 [agri_c] | several | 4.2.1.17 | agri_NZ_CP026363_1_1290141_1290914 or agri_NZ_CP026363_1_1292341_1293111 or agri_NZ_CP026363_1_1293124_1293897 or agri_NZ_CP026363_1_2357352_2358101 or agri_NZ_CP026363_1_4187556_4186840 | -
(S)-3-Hydroxybutanoyl-CoA hydro-lyase | 0.01 agri_rxn02167_agri_c0_agri_c upper bound [fraction_reaction] + (S)-3-Hydroxybutyryl-CoA0 [agri_c] ⇌ 0.01 agri_rxn02167_agri_c0_agri_c lower bound [fraction_reaction] + H2O0 [agri_c] + Crotonyl-CoA0 [agri_c] | several | 4.2.1.55 | agri_NZ_CP026363_1_1290135_1290914 or agri_NZ_CP026363_1_1292341_1293111 or agri_NZ_CP026363_1_2357355_2358119 or agri_NZ_CP026363_1_4187571_4186819 | -
(S)-3-Hydroxydodecanoyl-CoA hydro-lyase | (S)-3-Hydroxydodecanoyl-CoA0 [agri_c] + 0.01 agri_rxn02911_agri_c0_agri_c upper bound [fraction_reaction] ⇌ 0.01 agri_rxn02911_agri_c0_agri_c lower bound [fraction_reaction] + H2O0 [agri_c] + (2E)-Dodecenoyl-CoA0 [agri_c] | several | 4.2.1.17 | agri_NZ_CP026363_1_1290141_1290914 or agri_NZ_CP026363_1_1292341_1293111 or agri_NZ_CP026363_1_1293124_1293897 or agri_NZ_CP026363_1_2357352_2358101 or agri_NZ_CP026363_1_4187556_4186840 | -
(S)-3-Hydroxyhexadecanoyl-CoA hydro-lyase | 0.01 agri_rxn03240_agri_c0_agri_c upper bound [fraction_reaction] + (S)-3-Hydroxyhexadecanoyl-CoA0 [agri_c] ⇌ 0.01 agri_rxn03240_agri_c0_agri_c lower bound [fraction_reaction] + H2O0 [agri_c] + (2E)-Hexadecenoyl-CoA0 [agri_c] | several | 4.2.1.17 | agri_NZ_CP026363_1_1290141_1290914 or agri_NZ_CP026363_1_1292341_1293111 or agri_NZ_CP026363_1_1293124_1293897 or agri_NZ_CP026363_1_2357352_2358101 or agri_NZ_CP026363_1_4187556_4186840 | -
(S)-Hydroxydecanoyl-CoA hydro-lyase | 0.01 agri_rxn03245_agri_c0_agri_c upper bound [fraction_reaction] + (S)-Hydroxydecanoyl-CoA0 [agri_c] ⇌ (2E)-Decenoyl-CoA0 [agri_c] + 0.01 agri_rxn03245_agri_c0_agri_c lower bound [fraction_reaction] + H2O0 [agri_c] | several | 4.2.1.17 | agri_NZ_CP026363_1_1290141_1290914 or agri_NZ_CP026363_1_1292341_1293111 or agri_NZ_CP026363_1_1293124_1293897 or agri_NZ_CP026363_1_2357352_2358101 or agri_NZ_CP026363_1_4187556_4186840 | -
(S)-Hydroxyoctanoyl-CoA hydro-lyase | 0.01 agri_rxn03247_agri_c0_agri_c upper bound [fraction_reaction] + (S)-Hydroxyoctanoyl-CoA0 [agri_c] ⇌ 0.01 agri_rxn03247_agri_c0_agri_c lower bound [fraction_reaction] + H2O0 [agri_c] + (2E)-Octenoyl-CoA0 [agri_c] | several | 4.2.1.17 | agri_NZ_CP026363_1_1290141_1290914 or agri_NZ_CP026363_1_1292341_1293111 or agri_NZ_CP026363_1_1293124_1293897 or agri_NZ_CP026363_1_2357352_2358101 or agri_NZ_CP026363_1_4187556_4186840 | -
(S)-Hydroxyhexanoyl-CoA hydro-lyase | 0.01 agri_rxn03250_agri_c0_agri_c upper bound [fraction_reaction] + (S)-Hydroxyhexanoyl-CoA0 [agri_c] ⇌ (2E)-Hexenoyl-CoA0 [agri_c] + 0.01 agri_rxn03250_agri_c0_agri_c lower bound [fraction_reaction] + H2O0 [agri_c] | several | 4.2.1.17 | agri_NZ_CP026363_1_1290141_1290914 or agri_NZ_CP026363_1_1292341_1293111 or agri_NZ_CP026363_1_1293124_1293897 or agri_NZ_CP026363_1_2357352_2358101 or agri_NZ_CP026363_1_4187556_4186840 | -

Genes: agri_NZ_CP026363_1_2358157_2359674, agri_NZ_CP026363_1_3217002_3215470, agri_NZ_CP026363_1_4518256_4517315, agri_NZ_CP026363_1_4519179_4518256, agri_NZ_CP026363_1_1293933_1294778, agri_NZ_CP026363_1_1406499_1408904, agri_NZ_CP026363_1_4684582_4683728, agri_NZ_CP026363_1_958901_959743, agri_NZ_CP026363_1_1290135_1290914, agri_NZ_CP026363_1_1292341_1293111, agri_NZ_CP026363_1_2357355_2358119, agri_NZ_CP026363_1_4187571_4186819, agri_NZ_CP026363_1_1290141_1290914, agri_NZ_CP026363_1_1293124_1293897, agri_NZ_CP026363_1_2357352_2358101, agri_NZ_CP026363_1_4187556_4186840, agri_NZ_CP026363_1_1854957_1856183, agri_NZ_CP026363_1_2587588_2588541, agri_NZ_CP026363_1_2590679_2591905, agri_NZ_CP026363_1_2911176_2912723, agri_NZ_CP026363_1_3367119_3365518, agri_NZ_CP026363_1_3782193_3780637, agri_NZ_CP026363_1_4028557_4027649, agri_NZ_CP026363_1_4190191_4188536, agri_NZ_CP026363_1_4273761_4272262, agri_NZ_CP026363_1_2983889_2986948, agri_NZ_CP026363_1_2989399_2992500, agri_NZ_CP026363_1_3004961_3008104, agri_NZ_CP026363_1_3018866_3021907, agri_NZ_CP026363_1_3031631_3035122, agri_NZ_CP026363_1_3048340_3055947, agri_NZ_CP026363_1_3056100_3063236, agri_NZ_CP026363_1_3062346_3069419, agri_NZ_CP026363_1_2588571_2589488